SRR9274690.asm1 (Gibbons-Lab/2021_microbiome_course_data): Valine, leucine, and isoleucine metabolism
Organism: an organism or community that the file does not name
20 reactions and 16 genes.
The model file names no subsystems; reactions are grouped by the subsystem or pathway that their identifiers have in BiGG, VMH, KEGG or MetaCyc, so a group may be only a fragment of its pathway.

reaction | equation | compartment | EC | gene rule | PMID
3HBCOAHL: 3-hydroxyisobutyryl-CoA hydrolase | (S)-3-Hydroxyisobutyryl-CoA + H2O → 3-Hydroxy-2-methylpropanoate + CoA + H+ | cytosol | 3.1.2.4 | - | -
ACOADH2: Acyl CoA dehydrogenase  isobutyryl CoA | 2 Isobutyryl-CoA + O2 → 2 2-Methylprop-2-enoyl-CoA + 2 H2O | cytosol | 1.3.99.2 | - | -
DHAD1: Dihydroxy-acid dehydratase (2,3-dihydroxy-3-methylbutanoate) | (R)-2,3-Dihydroxy-3-methylbutanoate → 3-Methyl-2-oxobutanoate + H2O | cytosol | 4.2.1.9 | k141_83_156 | -
IPPS: 2-isopropylmalate synthase | 3-Methyl-2-oxobutanoate + Acetyl-CoA + H2O → 3-Carboxy-3-hydroxy-4-methylpentanoate + CoA + H+ | cytosol | 2.3.3.13 | k141_56_63 | -
IPPMIb: 2-isopropylmalate hydratase | 2-Isopropylmaleate + H2O ⇌ 3-Carboxy-3-hydroxy-4-methylpentanoate | cytosol | 4.2.1.33 | k141_72_23 or k141_72_24 or (k141_72_23 and k141_72_24) | -
VALTA: Valine transaminase | 2-Oxoglutarate + L-Valine ⇌ 3-Methyl-2-oxobutanoate + L-Glutamate | cytosol | 2.6.1.42, 2.6.1.6 | k141_88_201 | -
VPAMTr: Valine-pyruvate aminotransferase | 3-Methyl-2-oxobutanoate + L-Alanine ⇌ Pyruvate + L-Valine | cytosol | 2.6.1.66 | k141_83_204 or k141_87_29 | -
ACHBS: 2-aceto-2-hydroxybutanoate synthase | 2-Oxobutanoate + H+ + Pyruvate → (S)-2-Aceto-2-hydroxybutanoate + CO2 | cytosol | 2.2.1.6 | k141_42_52 or k141_42_53 or (k141_42_52 and k141_42_53) | -
KARA2: Ketol-acid reductoisomerase (2-Acetolactate) | (S)-2-Aceto-2-hydroxybutanoate + H+ + NADPH ⇌ (R)-2,3-Dihydroxy-3-methylpentanoate + NADP+ | cytosol | 1.1.1.86 | k141_56_22 or k141_56_23 | -
DHAD2: Dihydroxy-acid dehydratase (2,3-dihydroxy-3-methylpentanoate) | (R)-2,3-Dihydroxy-3-methylpentanoate → (S)-3-Methyl-2-oxopentanoate + H2O | cytosol | 4.2.1.9 | k141_83_156 | -
ILETA: Isoleucine transaminase | 2-Oxoglutarate + L-Isoleucine ⇌ (S)-3-Methyl-2-oxopentanoate + L-Glutamate | cytosol | 2.6.1.42 | k141_88_201 | -
LEUTA: Leucine transaminase | 2-Oxoglutarate + L-Leucine ⇌ 4-Methyl-2-oxopentanoate + L-Glutamate | cytosol | 2.6.1.42, 2.6.1.6, 2.6.1.67 | k141_88_201 | -
ACLS: Acetolactate synthase | H+ + 2 Pyruvate → (S)-2-Acetolactate + CO2 | cytosol | 2.2.1.6 | k141_42_52 or k141_42_53 or (k141_42_52 and k141_42_53) | -
KARA1: Ketol-acid reductoisomerase (2,3-dihydroxy-3-methylbutanoate) | (R)-2,3-Dihydroxy-3-methylbutanoate + NADP+ ⇌ (S)-2-Acetolactate + H+ + NADPH | cytosol | 1.1.1.383, 1.1.1.86 | k141_56_22 or k141_56_23 | -
IBHH | 2 methylbutyraldehyde + NADH ⇌ H+ + Isobutanol + NAD+ | cytosol | - | k141_70_53 or k141_83_283 | -
IPMD: 3-isopropylmalate dehydrogenase | 3-Carboxy-2-hydroxy-4-methylpentanoate + NAD+ → 3-Carboxy-4-methyl-2-oxopentanoate + H+ + NADH | cytosol | 1.1.1.85 | k141_16_21 | -
OMCDC: 2-Oxo-4-methyl-3-carboxypentanoate decarboxylation | 3-Carboxy-4-methyl-2-oxopentanoate + H+ → 4-Methyl-2-oxopentanoate + CO2 | cytosol | 1.1.1.85 | k141_16_21 (can also be spontaneous) | -
IPPMIa: 3-isopropylmalate dehydratase | 3-Carboxy-2-hydroxy-4-methylpentanoate ⇌ 2-Isopropylmaleate + H2O | cytosol | 4.2.1.33 | k141_72_23 or k141_72_24 or (k141_72_23 and k141_72_24) | -
THRD_L: L-threonine deaminase | L-Threonine → 2-Oxobutanoate + Ammonium | cytosol | 4.3.1.19 | k141_42_52 or k141_42_53 or k141_55_54 or k141_65_29 | -
ilvg: Isoleucine biosynthesi step i | 2-Oxobutanoate + Hydroxy ethyl Thiamin diphosphate → (S)-2-Aceto-2-hydroxybutanoate + Thiamine diphosphate | cytosol | - | k141_42_52 or (k141_42_52 and k141_42_53) | -

Genes: k141_42_52, k141_42_53, k141_83_156, k141_70_53, k141_83_283, k141_88_201, k141_16_21, k141_72_23, k141_72_24, k141_56_63, k141_56_22, k141_56_23, k141_55_54, k141_65_29, k141_83_204, k141_87_29